Fatty acid activation (endoplasmic reticular) in Homo sapiens (part 1 of 7)
Subsystem of ecModel_batch (SysBioChalmers/EnzymeConstrained_humanModels), a genome-scale metabolic model of Homo sapiens. It holds 1094 reactions and 11 genes.

- ATP + CoA + oleate -> pmet_HMR_2959 in the endoplasmic reticulum. (arm), encoded by ACSL4 or ACSBG1 or ACSL3 or ACSBG2 or SLC27A2 or ACSL1 or ACSL6 or ACSL5 or MEIKIN.
- 0.0095785 prot_O60488 [extracellular] + pmet_HMR_2959 [endoplasmic reticulum] -> AMP [endoplasmic reticulum] + oleoyl-CoA [endoplasmic reticulum] + PPi [endoplasmic reticulum]. (No1), encoded by ACSL4.
- 0.0095785 prot_Q96GR2 [extracellular] + pmet_HMR_2959 [endoplasmic reticulum] -> AMP [endoplasmic reticulum] + oleoyl-CoA [endoplasmic reticulum] + PPi [endoplasmic reticulum]. (No2), encoded by ACSBG1.
- 0.0095785 prot_O95573 [extracellular] + pmet_HMR_2959 [endoplasmic reticulum] -> AMP [endoplasmic reticulum] + oleoyl-CoA [endoplasmic reticulum] + PPi [endoplasmic reticulum]. (No3), encoded by ACSL3.
- 0.0095785 prot_Q5FVE4 [extracellular] + pmet_HMR_2959 [endoplasmic reticulum] -> AMP [endoplasmic reticulum] + oleoyl-CoA [endoplasmic reticulum] + PPi [endoplasmic reticulum]. (No4), encoded by ACSBG2.
- 0.0095785 prot_O14975 [extracellular] + pmet_HMR_2959 [endoplasmic reticulum] -> AMP [endoplasmic reticulum] + oleoyl-CoA [endoplasmic reticulum] + PPi [endoplasmic reticulum]. (No5), encoded by SLC27A2.
- 0.0095785 prot_P33121 [extracellular] + pmet_HMR_2959 [endoplasmic reticulum] -> AMP [endoplasmic reticulum] + oleoyl-CoA [endoplasmic reticulum] + PPi [endoplasmic reticulum]. (No6), encoded by ACSL1.
- 0.0095785 prot_Q9UKU0 [extracellular] + pmet_HMR_2959 [endoplasmic reticulum] -> AMP [endoplasmic reticulum] + oleoyl-CoA [endoplasmic reticulum] + PPi [endoplasmic reticulum]. (No7), encoded by ACSL6.
- 0.0095785 prot_Q9ULC5 [extracellular] + pmet_HMR_2959 [endoplasmic reticulum] -> AMP [endoplasmic reticulum] + oleoyl-CoA [endoplasmic reticulum] + PPi [endoplasmic reticulum]. (No8), encoded by ACSL5.
- 0.0095785 prot_A0A087WXM9 [extracellular] + pmet_HMR_2959 [endoplasmic reticulum] -> AMP [endoplasmic reticulum] + oleoyl-CoA [endoplasmic reticulum] + PPi [endoplasmic reticulum]. (No9), encoded by MEIKIN.
- AMP + lauroyl-CoA + PPi -> pmet_HMR_2942 in the endoplasmic reticulum. (arm), encoded by ACSL4 or ACSBG1 or ACSL3 or ACSBG2 or SLC27A2 or ACSL1 or ACSL6 or ACSL5 or MEIKIN.
- 0.00023148 prot_O60488 [extracellular] + pmet_HMR_2942 [endoplasmic reticulum] -> ATP [endoplasmic reticulum] + CoA [endoplasmic reticulum] + lauric acid [endoplasmic reticulum]. (No1), encoded by ACSL4.
- ATP + CoA + lauric acid -> pmet_HMR_2942_REV in the endoplasmic reticulum. (reversible) (arm), encoded by ACSL4 or ACSBG1 or ACSL3 or ACSBG2 or SLC27A2 or ACSL1 or ACSL6 or ACSL5 or MEIKIN.
- 0.0095785 prot_O60488 [extracellular] + pmet_HMR_2942_REV [endoplasmic reticulum] -> AMP [endoplasmic reticulum] + lauroyl-CoA [endoplasmic reticulum] + PPi [endoplasmic reticulum]. (reversible) (No1), encoded by ACSL4.
- 0.0095785 prot_Q96GR2 [extracellular] + pmet_HMR_2942_REV [endoplasmic reticulum] -> AMP [endoplasmic reticulum] + lauroyl-CoA [endoplasmic reticulum] + PPi [endoplasmic reticulum]. (reversible) (No2), encoded by ACSBG1.
- 0.0095785 prot_O95573 [extracellular] + pmet_HMR_2942_REV [endoplasmic reticulum] -> AMP [endoplasmic reticulum] + lauroyl-CoA [endoplasmic reticulum] + PPi [endoplasmic reticulum]. (reversible) (No3), encoded by ACSL3.
- 0.0095785 prot_Q5FVE4 [extracellular] + pmet_HMR_2942_REV [endoplasmic reticulum] -> AMP [endoplasmic reticulum] + lauroyl-CoA [endoplasmic reticulum] + PPi [endoplasmic reticulum]. (reversible) (No4), encoded by ACSBG2.
- 0.0095785 prot_O14975 [extracellular] + pmet_HMR_2942_REV [endoplasmic reticulum] -> AMP [endoplasmic reticulum] + lauroyl-CoA [endoplasmic reticulum] + PPi [endoplasmic reticulum]. (reversible) (No5), encoded by SLC27A2.
- 0.0095785 prot_P33121 [extracellular] + pmet_HMR_2942_REV [endoplasmic reticulum] -> AMP [endoplasmic reticulum] + lauroyl-CoA [endoplasmic reticulum] + PPi [endoplasmic reticulum]. (reversible) (No6), encoded by ACSL1.
- 0.0095785 prot_Q9UKU0 [extracellular] + pmet_HMR_2942_REV [endoplasmic reticulum] -> AMP [endoplasmic reticulum] + lauroyl-CoA [endoplasmic reticulum] + PPi [endoplasmic reticulum]. (reversible) (No7), encoded by ACSL6.
- 0.0095785 prot_Q9ULC5 [extracellular] + pmet_HMR_2942_REV [endoplasmic reticulum] -> AMP [endoplasmic reticulum] + lauroyl-CoA [endoplasmic reticulum] + PPi [endoplasmic reticulum]. (reversible) (No8), encoded by ACSL5.
- 0.0095785 prot_A0A087WXM9 [extracellular] + pmet_HMR_2942_REV [endoplasmic reticulum] -> AMP [endoplasmic reticulum] + lauroyl-CoA [endoplasmic reticulum] + PPi [endoplasmic reticulum]. (reversible) (No9), encoded by MEIKIN.
- 0.00023148 prot_Q96GR2 [extracellular] + pmet_HMR_2942 [endoplasmic reticulum] -> ATP [endoplasmic reticulum] + CoA [endoplasmic reticulum] + lauric acid [endoplasmic reticulum]. (No2), encoded by ACSBG1.
- 0.00023148 prot_O95573 [extracellular] + pmet_HMR_2942 [endoplasmic reticulum] -> ATP [endoplasmic reticulum] + CoA [endoplasmic reticulum] + lauric acid [endoplasmic reticulum]. (No3), encoded by ACSL3.
- 0.00023148 prot_Q5FVE4 [extracellular] + pmet_HMR_2942 [endoplasmic reticulum] -> ATP [endoplasmic reticulum] + CoA [endoplasmic reticulum] + lauric acid [endoplasmic reticulum]. (No4), encoded by ACSBG2.
- 0.00023148 prot_O14975 [extracellular] + pmet_HMR_2942 [endoplasmic reticulum] -> ATP [endoplasmic reticulum] + CoA [endoplasmic reticulum] + lauric acid [endoplasmic reticulum]. (No5), encoded by SLC27A2.
- 0.00023148 prot_P33121 [extracellular] + pmet_HMR_2942 [endoplasmic reticulum] -> ATP [endoplasmic reticulum] + CoA [endoplasmic reticulum] + lauric acid [endoplasmic reticulum]. (No6), encoded by ACSL1.
- 0.00023148 prot_Q9UKU0 [extracellular] + pmet_HMR_2942 [endoplasmic reticulum] -> ATP [endoplasmic reticulum] + CoA [endoplasmic reticulum] + lauric acid [endoplasmic reticulum]. (No7), encoded by ACSL6.
- 0.00023148 prot_Q9ULC5 [extracellular] + pmet_HMR_2942 [endoplasmic reticulum] -> ATP [endoplasmic reticulum] + CoA [endoplasmic reticulum] + lauric acid [endoplasmic reticulum]. (No8), encoded by ACSL5.
- 0.00023148 prot_A0A087WXM9 [extracellular] + pmet_HMR_2942 [endoplasmic reticulum] -> ATP [endoplasmic reticulum] + CoA [endoplasmic reticulum] + lauric acid [endoplasmic reticulum]. (No9), encoded by MEIKIN.
- AMP + PPi + tridecanoyl-CoA -> pmet_HMR_2943 in the endoplasmic reticulum. (arm), encoded by ACSL4 or ACSBG1 or ACSL3 or ACSBG2 or SLC27A2 or ACSL1 or ACSL6 or ACSL5 or MEIKIN.
- 0.00023148 prot_O60488 [extracellular] + pmet_HMR_2943 [endoplasmic reticulum] -> ATP [endoplasmic reticulum] + CoA [endoplasmic reticulum] + tridecylic acid [endoplasmic reticulum]. (No1), encoded by ACSL4.
- ATP + CoA + tridecylic acid -> pmet_HMR_2943_REV in the endoplasmic reticulum. (reversible) (arm), encoded by ACSL4 or ACSBG1 or ACSL3 or ACSBG2 or SLC27A2 or ACSL1 or ACSL6 or ACSL5 or MEIKIN.
- 0.0095785 prot_O60488 [extracellular] + pmet_HMR_2943_REV [endoplasmic reticulum] -> AMP [endoplasmic reticulum] + PPi [endoplasmic reticulum] + tridecanoyl-CoA [endoplasmic reticulum]. (reversible) (No1), encoded by ACSL4.
- 0.0095785 prot_Q96GR2 [extracellular] + pmet_HMR_2943_REV [endoplasmic reticulum] -> AMP [endoplasmic reticulum] + PPi [endoplasmic reticulum] + tridecanoyl-CoA [endoplasmic reticulum]. (reversible) (No2), encoded by ACSBG1.
- 0.0095785 prot_O95573 [extracellular] + pmet_HMR_2943_REV [endoplasmic reticulum] -> AMP [endoplasmic reticulum] + PPi [endoplasmic reticulum] + tridecanoyl-CoA [endoplasmic reticulum]. (reversible) (No3), encoded by ACSL3.
- 0.0095785 prot_Q5FVE4 [extracellular] + pmet_HMR_2943_REV [endoplasmic reticulum] -> AMP [endoplasmic reticulum] + PPi [endoplasmic reticulum] + tridecanoyl-CoA [endoplasmic reticulum]. (reversible) (No4), encoded by ACSBG2.
- 0.0095785 prot_O14975 [extracellular] + pmet_HMR_2943_REV [endoplasmic reticulum] -> AMP [endoplasmic reticulum] + PPi [endoplasmic reticulum] + tridecanoyl-CoA [endoplasmic reticulum]. (reversible) (No5), encoded by SLC27A2.
- 0.0095785 prot_P33121 [extracellular] + pmet_HMR_2943_REV [endoplasmic reticulum] -> AMP [endoplasmic reticulum] + PPi [endoplasmic reticulum] + tridecanoyl-CoA [endoplasmic reticulum]. (reversible) (No6), encoded by ACSL1.
- 0.0095785 prot_Q9UKU0 [extracellular] + pmet_HMR_2943_REV [endoplasmic reticulum] -> AMP [endoplasmic reticulum] + PPi [endoplasmic reticulum] + tridecanoyl-CoA [endoplasmic reticulum]. (reversible) (No7), encoded by ACSL6.
- 0.0095785 prot_Q9ULC5 [extracellular] + pmet_HMR_2943_REV [endoplasmic reticulum] -> AMP [endoplasmic reticulum] + PPi [endoplasmic reticulum] + tridecanoyl-CoA [endoplasmic reticulum]. (reversible) (No8), encoded by ACSL5.
- 0.0095785 prot_A0A087WXM9 [extracellular] + pmet_HMR_2943_REV [endoplasmic reticulum] -> AMP [endoplasmic reticulum] + PPi [endoplasmic reticulum] + tridecanoyl-CoA [endoplasmic reticulum]. (reversible) (No9), encoded by MEIKIN.
- 0.00023148 prot_Q96GR2 [extracellular] + pmet_HMR_2943 [endoplasmic reticulum] -> ATP [endoplasmic reticulum] + CoA [endoplasmic reticulum] + tridecylic acid [endoplasmic reticulum]. (No2), encoded by ACSBG1.
- 0.00023148 prot_O95573 [extracellular] + pmet_HMR_2943 [endoplasmic reticulum] -> ATP [endoplasmic reticulum] + CoA [endoplasmic reticulum] + tridecylic acid [endoplasmic reticulum]. (No3), encoded by ACSL3.
- 0.00023148 prot_Q5FVE4 [extracellular] + pmet_HMR_2943 [endoplasmic reticulum] -> ATP [endoplasmic reticulum] + CoA [endoplasmic reticulum] + tridecylic acid [endoplasmic reticulum]. (No4), encoded by ACSBG2.
- 0.00023148 prot_O14975 [extracellular] + pmet_HMR_2943 [endoplasmic reticulum] -> ATP [endoplasmic reticulum] + CoA [endoplasmic reticulum] + tridecylic acid [endoplasmic reticulum]. (No5), encoded by SLC27A2.
- 0.00023148 prot_P33121 [extracellular] + pmet_HMR_2943 [endoplasmic reticulum] -> ATP [endoplasmic reticulum] + CoA [endoplasmic reticulum] + tridecylic acid [endoplasmic reticulum]. (No6), encoded by ACSL1.
- 0.00023148 prot_Q9UKU0 [extracellular] + pmet_HMR_2943 [endoplasmic reticulum] -> ATP [endoplasmic reticulum] + CoA [endoplasmic reticulum] + tridecylic acid [endoplasmic reticulum]. (No7), encoded by ACSL6.
- 0.00023148 prot_Q9ULC5 [extracellular] + pmet_HMR_2943 [endoplasmic reticulum] -> ATP [endoplasmic reticulum] + CoA [endoplasmic reticulum] + tridecylic acid [endoplasmic reticulum]. (No8), encoded by ACSL5.
- 0.00023148 prot_A0A087WXM9 [extracellular] + pmet_HMR_2943 [endoplasmic reticulum] -> ATP [endoplasmic reticulum] + CoA [endoplasmic reticulum] + tridecylic acid [endoplasmic reticulum]. (No9), encoded by MEIKIN.
- AMP + myristoyl-CoA + PPi -> pmet_HMR_2944 in the endoplasmic reticulum. (arm), encoded by ACSL4 or ACSBG1 or ACSL3 or ACSBG2 or SLC27A2 or ACSL1 or ACSL6 or ACSL5 or MEIKIN.
- 0.00023148 prot_O60488 [extracellular] + pmet_HMR_2944 [endoplasmic reticulum] -> ATP [endoplasmic reticulum] + CoA [endoplasmic reticulum] + myristic acid [endoplasmic reticulum]. (No1), encoded by ACSL4.
- ATP + CoA + myristic acid -> pmet_HMR_2944_REV in the endoplasmic reticulum. (reversible) (arm), encoded by ACSL4 or ACSBG1 or ACSL3 or ACSBG2 or SLC27A2 or ACSL1 or ACSL6 or ACSL5 or MEIKIN.
- 0.0095785 prot_O60488 [extracellular] + pmet_HMR_2944_REV [endoplasmic reticulum] -> AMP [endoplasmic reticulum] + myristoyl-CoA [endoplasmic reticulum] + PPi [endoplasmic reticulum]. (reversible) (No1), encoded by ACSL4.
- 0.0095785 prot_Q96GR2 [extracellular] + pmet_HMR_2944_REV [endoplasmic reticulum] -> AMP [endoplasmic reticulum] + myristoyl-CoA [endoplasmic reticulum] + PPi [endoplasmic reticulum]. (reversible) (No2), encoded by ACSBG1.
- 0.0095785 prot_O95573 [extracellular] + pmet_HMR_2944_REV [endoplasmic reticulum] -> AMP [endoplasmic reticulum] + myristoyl-CoA [endoplasmic reticulum] + PPi [endoplasmic reticulum]. (reversible) (No3), encoded by ACSL3.
- 0.0095785 prot_Q5FVE4 [extracellular] + pmet_HMR_2944_REV [endoplasmic reticulum] -> AMP [endoplasmic reticulum] + myristoyl-CoA [endoplasmic reticulum] + PPi [endoplasmic reticulum]. (reversible) (No4), encoded by ACSBG2.
- 0.0095785 prot_O14975 [extracellular] + pmet_HMR_2944_REV [endoplasmic reticulum] -> AMP [endoplasmic reticulum] + myristoyl-CoA [endoplasmic reticulum] + PPi [endoplasmic reticulum]. (reversible) (No5), encoded by SLC27A2.
- 0.0095785 prot_P33121 [extracellular] + pmet_HMR_2944_REV [endoplasmic reticulum] -> AMP [endoplasmic reticulum] + myristoyl-CoA [endoplasmic reticulum] + PPi [endoplasmic reticulum]. (reversible) (No6), encoded by ACSL1.
- 0.0095785 prot_Q9UKU0 [extracellular] + pmet_HMR_2944_REV [endoplasmic reticulum] -> AMP [endoplasmic reticulum] + myristoyl-CoA [endoplasmic reticulum] + PPi [endoplasmic reticulum]. (reversible) (No7), encoded by ACSL6.
- 0.0095785 prot_Q9ULC5 [extracellular] + pmet_HMR_2944_REV [endoplasmic reticulum] -> AMP [endoplasmic reticulum] + myristoyl-CoA [endoplasmic reticulum] + PPi [endoplasmic reticulum]. (reversible) (No8), encoded by ACSL5.
- 0.0095785 prot_A0A087WXM9 [extracellular] + pmet_HMR_2944_REV [endoplasmic reticulum] -> AMP [endoplasmic reticulum] + myristoyl-CoA [endoplasmic reticulum] + PPi [endoplasmic reticulum]. (reversible) (No9), encoded by MEIKIN.
- 0.00023148 prot_Q96GR2 [extracellular] + pmet_HMR_2944 [endoplasmic reticulum] -> ATP [endoplasmic reticulum] + CoA [endoplasmic reticulum] + myristic acid [endoplasmic reticulum]. (No2), encoded by ACSBG1.
- 0.00023148 prot_O95573 [extracellular] + pmet_HMR_2944 [endoplasmic reticulum] -> ATP [endoplasmic reticulum] + CoA [endoplasmic reticulum] + myristic acid [endoplasmic reticulum]. (No3), encoded by ACSL3.
- 0.00023148 prot_Q5FVE4 [extracellular] + pmet_HMR_2944 [endoplasmic reticulum] -> ATP [endoplasmic reticulum] + CoA [endoplasmic reticulum] + myristic acid [endoplasmic reticulum]. (No4), encoded by ACSBG2.
- 0.00023148 prot_O14975 [extracellular] + pmet_HMR_2944 [endoplasmic reticulum] -> ATP [endoplasmic reticulum] + CoA [endoplasmic reticulum] + myristic acid [endoplasmic reticulum]. (No5), encoded by SLC27A2.
- 0.00023148 prot_P33121 [extracellular] + pmet_HMR_2944 [endoplasmic reticulum] -> ATP [endoplasmic reticulum] + CoA [endoplasmic reticulum] + myristic acid [endoplasmic reticulum]. (No6), encoded by ACSL1.
- 0.00023148 prot_Q9UKU0 [extracellular] + pmet_HMR_2944 [endoplasmic reticulum] -> ATP [endoplasmic reticulum] + CoA [endoplasmic reticulum] + myristic acid [endoplasmic reticulum]. (No7), encoded by ACSL6.
- 0.00023148 prot_Q9ULC5 [extracellular] + pmet_HMR_2944 [endoplasmic reticulum] -> ATP [endoplasmic reticulum] + CoA [endoplasmic reticulum] + myristic acid [endoplasmic reticulum]. (No8), encoded by ACSL5.
- 0.00023148 prot_A0A087WXM9 [extracellular] + pmet_HMR_2944 [endoplasmic reticulum] -> ATP [endoplasmic reticulum] + CoA [endoplasmic reticulum] + myristic acid [endoplasmic reticulum]. (No9), encoded by MEIKIN.
- 5-tetradecenoyl-CoA + AMP + PPi -> pmet_HMR_2945 in the endoplasmic reticulum. (arm), encoded by ACSL4 or ACSBG1 or ACSL3 or ACSBG2 or SLC27A2 or ACSL1 or ACSL6 or ACSL5 or MEIKIN.
- 0.00023148 prot_O60488 [extracellular] + pmet_HMR_2945 [endoplasmic reticulum] -> ATP [endoplasmic reticulum] + CoA [endoplasmic reticulum] + physeteric acid [endoplasmic reticulum]. (No1), encoded by ACSL4.
- ATP + CoA + physeteric acid -> pmet_HMR_2945_REV in the endoplasmic reticulum. (reversible) (arm), encoded by ACSL4 or ACSBG1 or ACSL3 or ACSBG2 or SLC27A2 or ACSL1 or ACSL6 or ACSL5 or MEIKIN.
- 0.0095785 prot_O60488 [extracellular] + pmet_HMR_2945_REV [endoplasmic reticulum] -> 5-tetradecenoyl-CoA [endoplasmic reticulum] + AMP [endoplasmic reticulum] + PPi [endoplasmic reticulum]. (reversible) (No1), encoded by ACSL4.
- 0.0095785 prot_Q96GR2 [extracellular] + pmet_HMR_2945_REV [endoplasmic reticulum] -> 5-tetradecenoyl-CoA [endoplasmic reticulum] + AMP [endoplasmic reticulum] + PPi [endoplasmic reticulum]. (reversible) (No2), encoded by ACSBG1.
- 0.0095785 prot_O95573 [extracellular] + pmet_HMR_2945_REV [endoplasmic reticulum] -> 5-tetradecenoyl-CoA [endoplasmic reticulum] + AMP [endoplasmic reticulum] + PPi [endoplasmic reticulum]. (reversible) (No3), encoded by ACSL3.
- 0.0095785 prot_Q5FVE4 [extracellular] + pmet_HMR_2945_REV [endoplasmic reticulum] -> 5-tetradecenoyl-CoA [endoplasmic reticulum] + AMP [endoplasmic reticulum] + PPi [endoplasmic reticulum]. (reversible) (No4), encoded by ACSBG2.
- 0.0095785 prot_O14975 [extracellular] + pmet_HMR_2945_REV [endoplasmic reticulum] -> 5-tetradecenoyl-CoA [endoplasmic reticulum] + AMP [endoplasmic reticulum] + PPi [endoplasmic reticulum]. (reversible) (No5), encoded by SLC27A2.
- 0.0095785 prot_P33121 [extracellular] + pmet_HMR_2945_REV [endoplasmic reticulum] -> 5-tetradecenoyl-CoA [endoplasmic reticulum] + AMP [endoplasmic reticulum] + PPi [endoplasmic reticulum]. (reversible) (No6), encoded by ACSL1.
- 0.0095785 prot_Q9UKU0 [extracellular] + pmet_HMR_2945_REV [endoplasmic reticulum] -> 5-tetradecenoyl-CoA [endoplasmic reticulum] + AMP [endoplasmic reticulum] + PPi [endoplasmic reticulum]. (reversible) (No7), encoded by ACSL6.
- 0.0095785 prot_Q9ULC5 [extracellular] + pmet_HMR_2945_REV [endoplasmic reticulum] -> 5-tetradecenoyl-CoA [endoplasmic reticulum] + AMP [endoplasmic reticulum] + PPi [endoplasmic reticulum]. (reversible) (No8), encoded by ACSL5.
- 0.0095785 prot_A0A087WXM9 [extracellular] + pmet_HMR_2945_REV [endoplasmic reticulum] -> 5-tetradecenoyl-CoA [endoplasmic reticulum] + AMP [endoplasmic reticulum] + PPi [endoplasmic reticulum]. (reversible) (No9), encoded by MEIKIN.
- 0.00023148 prot_Q96GR2 [extracellular] + pmet_HMR_2945 [endoplasmic reticulum] -> ATP [endoplasmic reticulum] + CoA [endoplasmic reticulum] + physeteric acid [endoplasmic reticulum]. (No2), encoded by ACSBG1.
- 0.00023148 prot_O95573 [extracellular] + pmet_HMR_2945 [endoplasmic reticulum] -> ATP [endoplasmic reticulum] + CoA [endoplasmic reticulum] + physeteric acid [endoplasmic reticulum]. (No3), encoded by ACSL3.
- 0.00023148 prot_Q5FVE4 [extracellular] + pmet_HMR_2945 [endoplasmic reticulum] -> ATP [endoplasmic reticulum] + CoA [endoplasmic reticulum] + physeteric acid [endoplasmic reticulum]. (No4), encoded by ACSBG2.
- 0.00023148 prot_O14975 [extracellular] + pmet_HMR_2945 [endoplasmic reticulum] -> ATP [endoplasmic reticulum] + CoA [endoplasmic reticulum] + physeteric acid [endoplasmic reticulum]. (No5), encoded by SLC27A2.
- 0.00023148 prot_P33121 [extracellular] + pmet_HMR_2945 [endoplasmic reticulum] -> ATP [endoplasmic reticulum] + CoA [endoplasmic reticulum] + physeteric acid [endoplasmic reticulum]. (No6), encoded by ACSL1.
- 0.00023148 prot_Q9UKU0 [extracellular] + pmet_HMR_2945 [endoplasmic reticulum] -> ATP [endoplasmic reticulum] + CoA [endoplasmic reticulum] + physeteric acid [endoplasmic reticulum]. (No7), encoded by ACSL6.
- 0.00023148 prot_Q9ULC5 [extracellular] + pmet_HMR_2945 [endoplasmic reticulum] -> ATP [endoplasmic reticulum] + CoA [endoplasmic reticulum] + physeteric acid [endoplasmic reticulum]. (No8), encoded by ACSL5.
- 0.00023148 prot_A0A087WXM9 [extracellular] + pmet_HMR_2945 [endoplasmic reticulum] -> ATP [endoplasmic reticulum] + CoA [endoplasmic reticulum] + physeteric acid [endoplasmic reticulum]. (No9), encoded by MEIKIN.
- (9E)-tetradecenoic acid + ATP + CoA -> pmet_HMR_2946 in the endoplasmic reticulum. (arm), encoded by ACSL4 or ACSBG1 or ACSL3 or ACSBG2 or SLC27A2 or ACSL1 or ACSL6 or ACSL5 or MEIKIN.
- 0.0095785 prot_O60488 [extracellular] + pmet_HMR_2946 [endoplasmic reticulum] -> (9E)-tetradecenoyl-CoA [endoplasmic reticulum] + AMP [endoplasmic reticulum] + PPi [endoplasmic reticulum]. (No1), encoded by ACSL4.
- (9E)-tetradecenoyl-CoA + AMP + PPi -> pmet_HMR_2946_REV in the endoplasmic reticulum. (reversible) (arm), encoded by ACSL4 or ACSBG1 or ACSL3 or ACSBG2 or SLC27A2 or ACSL1 or ACSL6 or ACSL5 or MEIKIN.
- 0.00023148 prot_O60488 [extracellular] + pmet_HMR_2946_REV [endoplasmic reticulum] -> (9E)-tetradecenoic acid [endoplasmic reticulum] + ATP [endoplasmic reticulum] + CoA [endoplasmic reticulum]. (reversible) (No1), encoded by ACSL4.
- 0.00023148 prot_Q96GR2 [extracellular] + pmet_HMR_2946_REV [endoplasmic reticulum] -> (9E)-tetradecenoic acid [endoplasmic reticulum] + ATP [endoplasmic reticulum] + CoA [endoplasmic reticulum]. (reversible) (No2), encoded by ACSBG1.
- 0.00023148 prot_O95573 [extracellular] + pmet_HMR_2946_REV [endoplasmic reticulum] -> (9E)-tetradecenoic acid [endoplasmic reticulum] + ATP [endoplasmic reticulum] + CoA [endoplasmic reticulum]. (reversible) (No3), encoded by ACSL3.
- 0.00023148 prot_Q5FVE4 [extracellular] + pmet_HMR_2946_REV [endoplasmic reticulum] -> (9E)-tetradecenoic acid [endoplasmic reticulum] + ATP [endoplasmic reticulum] + CoA [endoplasmic reticulum]. (reversible) (No4), encoded by ACSBG2.
- 0.00023148 prot_O14975 [extracellular] + pmet_HMR_2946_REV [endoplasmic reticulum] -> (9E)-tetradecenoic acid [endoplasmic reticulum] + ATP [endoplasmic reticulum] + CoA [endoplasmic reticulum]. (reversible) (No5), encoded by SLC27A2.
- 0.00023148 prot_P33121 [extracellular] + pmet_HMR_2946_REV [endoplasmic reticulum] -> (9E)-tetradecenoic acid [endoplasmic reticulum] + ATP [endoplasmic reticulum] + CoA [endoplasmic reticulum]. (reversible) (No6), encoded by ACSL1.
- 0.00023148 prot_Q9UKU0 [extracellular] + pmet_HMR_2946_REV [endoplasmic reticulum] -> (9E)-tetradecenoic acid [endoplasmic reticulum] + ATP [endoplasmic reticulum] + CoA [endoplasmic reticulum]. (reversible) (No7), encoded by ACSL6.
- 0.00023148 prot_Q9ULC5 [extracellular] + pmet_HMR_2946_REV [endoplasmic reticulum] -> (9E)-tetradecenoic acid [endoplasmic reticulum] + ATP [endoplasmic reticulum] + CoA [endoplasmic reticulum]. (reversible) (No8), encoded by ACSL5.
- 0.00023148 prot_A0A087WXM9 [extracellular] + pmet_HMR_2946_REV [endoplasmic reticulum] -> (9E)-tetradecenoic acid [endoplasmic reticulum] + ATP [endoplasmic reticulum] + CoA [endoplasmic reticulum]. (reversible) (No9), encoded by MEIKIN.
- 0.0095785 prot_Q96GR2 [extracellular] + pmet_HMR_2946 [endoplasmic reticulum] -> (9E)-tetradecenoyl-CoA [endoplasmic reticulum] + AMP [endoplasmic reticulum] + PPi [endoplasmic reticulum]. (No2), encoded by ACSBG1.
- 0.0095785 prot_O95573 [extracellular] + pmet_HMR_2946 [endoplasmic reticulum] -> (9E)-tetradecenoyl-CoA [endoplasmic reticulum] + AMP [endoplasmic reticulum] + PPi [endoplasmic reticulum]. (No3), encoded by ACSL3.
- 0.0095785 prot_Q5FVE4 [extracellular] + pmet_HMR_2946 [endoplasmic reticulum] -> (9E)-tetradecenoyl-CoA [endoplasmic reticulum] + AMP [endoplasmic reticulum] + PPi [endoplasmic reticulum]. (No4), encoded by ACSBG2.
- 0.0095785 prot_O14975 [extracellular] + pmet_HMR_2946 [endoplasmic reticulum] -> (9E)-tetradecenoyl-CoA [endoplasmic reticulum] + AMP [endoplasmic reticulum] + PPi [endoplasmic reticulum]. (No5), encoded by SLC27A2.
- 0.0095785 prot_P33121 [extracellular] + pmet_HMR_2946 [endoplasmic reticulum] -> (9E)-tetradecenoyl-CoA [endoplasmic reticulum] + AMP [endoplasmic reticulum] + PPi [endoplasmic reticulum]. (No6), encoded by ACSL1.
- 0.0095785 prot_Q9UKU0 [extracellular] + pmet_HMR_2946 [endoplasmic reticulum] -> (9E)-tetradecenoyl-CoA [endoplasmic reticulum] + AMP [endoplasmic reticulum] + PPi [endoplasmic reticulum]. (No7), encoded by ACSL6.
- 0.0095785 prot_Q9ULC5 [extracellular] + pmet_HMR_2946 [endoplasmic reticulum] -> (9E)-tetradecenoyl-CoA [endoplasmic reticulum] + AMP [endoplasmic reticulum] + PPi [endoplasmic reticulum]. (No8), encoded by ACSL5.
- 0.0095785 prot_A0A087WXM9 [extracellular] + pmet_HMR_2946 [endoplasmic reticulum] -> (9E)-tetradecenoyl-CoA [endoplasmic reticulum] + AMP [endoplasmic reticulum] + PPi [endoplasmic reticulum]. (No9), encoded by MEIKIN.
- (7Z)-tetradecenoic acid + ATP + CoA -> pmet_HMR_2947 in the endoplasmic reticulum. (arm), encoded by ACSL4 or ACSBG1 or ACSL3 or ACSBG2 or SLC27A2 or ACSL1 or ACSL6 or ACSL5 or MEIKIN.
- 0.0095785 prot_O60488 [extracellular] + pmet_HMR_2947 [endoplasmic reticulum] -> (7Z)-tetradecenoyl-CoA [endoplasmic reticulum] + AMP [endoplasmic reticulum] + PPi [endoplasmic reticulum]. (No1), encoded by ACSL4.
- (7Z)-tetradecenoyl-CoA + AMP + PPi -> pmet_HMR_2947_REV in the endoplasmic reticulum. (reversible) (arm), encoded by ACSL4 or ACSBG1 or ACSL3 or ACSBG2 or SLC27A2 or ACSL1 or ACSL6 or ACSL5 or MEIKIN.
- 0.00023148 prot_O60488 [extracellular] + pmet_HMR_2947_REV [endoplasmic reticulum] -> (7Z)-tetradecenoic acid [endoplasmic reticulum] + ATP [endoplasmic reticulum] + CoA [endoplasmic reticulum]. (reversible) (No1), encoded by ACSL4.
- 0.00023148 prot_Q96GR2 [extracellular] + pmet_HMR_2947_REV [endoplasmic reticulum] -> (7Z)-tetradecenoic acid [endoplasmic reticulum] + ATP [endoplasmic reticulum] + CoA [endoplasmic reticulum]. (reversible) (No2), encoded by ACSBG1.
- 0.00023148 prot_O95573 [extracellular] + pmet_HMR_2947_REV [endoplasmic reticulum] -> (7Z)-tetradecenoic acid [endoplasmic reticulum] + ATP [endoplasmic reticulum] + CoA [endoplasmic reticulum]. (reversible) (No3), encoded by ACSL3.
- 0.00023148 prot_Q5FVE4 [extracellular] + pmet_HMR_2947_REV [endoplasmic reticulum] -> (7Z)-tetradecenoic acid [endoplasmic reticulum] + ATP [endoplasmic reticulum] + CoA [endoplasmic reticulum]. (reversible) (No4), encoded by ACSBG2.
- 0.00023148 prot_O14975 [extracellular] + pmet_HMR_2947_REV [endoplasmic reticulum] -> (7Z)-tetradecenoic acid [endoplasmic reticulum] + ATP [endoplasmic reticulum] + CoA [endoplasmic reticulum]. (reversible) (No5), encoded by SLC27A2.
- 0.00023148 prot_P33121 [extracellular] + pmet_HMR_2947_REV [endoplasmic reticulum] -> (7Z)-tetradecenoic acid [endoplasmic reticulum] + ATP [endoplasmic reticulum] + CoA [endoplasmic reticulum]. (reversible) (No6), encoded by ACSL1.
- 0.00023148 prot_Q9UKU0 [extracellular] + pmet_HMR_2947_REV [endoplasmic reticulum] -> (7Z)-tetradecenoic acid [endoplasmic reticulum] + ATP [endoplasmic reticulum] + CoA [endoplasmic reticulum]. (reversible) (No7), encoded by ACSL6.
- 0.00023148 prot_Q9ULC5 [extracellular] + pmet_HMR_2947_REV [endoplasmic reticulum] -> (7Z)-tetradecenoic acid [endoplasmic reticulum] + ATP [endoplasmic reticulum] + CoA [endoplasmic reticulum]. (reversible) (No8), encoded by ACSL5.
- 0.00023148 prot_A0A087WXM9 [extracellular] + pmet_HMR_2947_REV [endoplasmic reticulum] -> (7Z)-tetradecenoic acid [endoplasmic reticulum] + ATP [endoplasmic reticulum] + CoA [endoplasmic reticulum]. (reversible) (No9), encoded by MEIKIN.
- 0.0095785 prot_Q96GR2 [extracellular] + pmet_HMR_2947 [endoplasmic reticulum] -> (7Z)-tetradecenoyl-CoA [endoplasmic reticulum] + AMP [endoplasmic reticulum] + PPi [endoplasmic reticulum]. (No2), encoded by ACSBG1.
- 0.0095785 prot_O95573 [extracellular] + pmet_HMR_2947 [endoplasmic reticulum] -> (7Z)-tetradecenoyl-CoA [endoplasmic reticulum] + AMP [endoplasmic reticulum] + PPi [endoplasmic reticulum]. (No3), encoded by ACSL3.
- 0.0095785 prot_Q5FVE4 [extracellular] + pmet_HMR_2947 [endoplasmic reticulum] -> (7Z)-tetradecenoyl-CoA [endoplasmic reticulum] + AMP [endoplasmic reticulum] + PPi [endoplasmic reticulum]. (No4), encoded by ACSBG2.
- 0.0095785 prot_O14975 [extracellular] + pmet_HMR_2947 [endoplasmic reticulum] -> (7Z)-tetradecenoyl-CoA [endoplasmic reticulum] + AMP [endoplasmic reticulum] + PPi [endoplasmic reticulum]. (No5), encoded by SLC27A2.
- 0.0095785 prot_P33121 [extracellular] + pmet_HMR_2947 [endoplasmic reticulum] -> (7Z)-tetradecenoyl-CoA [endoplasmic reticulum] + AMP [endoplasmic reticulum] + PPi [endoplasmic reticulum]. (No6), encoded by ACSL1.
- 0.0095785 prot_Q9UKU0 [extracellular] + pmet_HMR_2947 [endoplasmic reticulum] -> (7Z)-tetradecenoyl-CoA [endoplasmic reticulum] + AMP [endoplasmic reticulum] + PPi [endoplasmic reticulum]. (No7), encoded by ACSL6.
- 0.0095785 prot_Q9ULC5 [extracellular] + pmet_HMR_2947 [endoplasmic reticulum] -> (7Z)-tetradecenoyl-CoA [endoplasmic reticulum] + AMP [endoplasmic reticulum] + PPi [endoplasmic reticulum]. (No8), encoded by ACSL5.
- 0.0095785 prot_A0A087WXM9 [extracellular] + pmet_HMR_2947 [endoplasmic reticulum] -> (7Z)-tetradecenoyl-CoA [endoplasmic reticulum] + AMP [endoplasmic reticulum] + PPi [endoplasmic reticulum]. (No9), encoded by MEIKIN.
- AMP + pentadecanoyl-CoA + PPi -> pmet_HMR_2948 in the endoplasmic reticulum. (arm), encoded by ACSL4 or ACSBG1 or ACSL3 or ACSBG2 or SLC27A2 or ACSL1 or ACSL6 or ACSL5 or MEIKIN.
- 0.00023148 prot_O60488 [extracellular] + pmet_HMR_2948 [endoplasmic reticulum] -> ATP [endoplasmic reticulum] + CoA [endoplasmic reticulum] + pentadecylic acid [endoplasmic reticulum]. (No1), encoded by ACSL4.
- ATP + CoA + pentadecylic acid -> pmet_HMR_2948_REV in the endoplasmic reticulum. (reversible) (arm), encoded by ACSL4 or ACSBG1 or ACSL3 or ACSBG2 or SLC27A2 or ACSL1 or ACSL6 or ACSL5 or MEIKIN.
- 0.0095785 prot_O60488 [extracellular] + pmet_HMR_2948_REV [endoplasmic reticulum] -> AMP [endoplasmic reticulum] + pentadecanoyl-CoA [endoplasmic reticulum] + PPi [endoplasmic reticulum]. (reversible) (No1), encoded by ACSL4.
- 0.0095785 prot_Q96GR2 [extracellular] + pmet_HMR_2948_REV [endoplasmic reticulum] -> AMP [endoplasmic reticulum] + pentadecanoyl-CoA [endoplasmic reticulum] + PPi [endoplasmic reticulum]. (reversible) (No2), encoded by ACSBG1.
- 0.0095785 prot_O95573 [extracellular] + pmet_HMR_2948_REV [endoplasmic reticulum] -> AMP [endoplasmic reticulum] + pentadecanoyl-CoA [endoplasmic reticulum] + PPi [endoplasmic reticulum]. (reversible) (No3), encoded by ACSL3.
- 0.0095785 prot_Q5FVE4 [extracellular] + pmet_HMR_2948_REV [endoplasmic reticulum] -> AMP [endoplasmic reticulum] + pentadecanoyl-CoA [endoplasmic reticulum] + PPi [endoplasmic reticulum]. (reversible) (No4), encoded by ACSBG2.
- 0.0095785 prot_O14975 [extracellular] + pmet_HMR_2948_REV [endoplasmic reticulum] -> AMP [endoplasmic reticulum] + pentadecanoyl-CoA [endoplasmic reticulum] + PPi [endoplasmic reticulum]. (reversible) (No5), encoded by SLC27A2.
- 0.0095785 prot_P33121 [extracellular] + pmet_HMR_2948_REV [endoplasmic reticulum] -> AMP [endoplasmic reticulum] + pentadecanoyl-CoA [endoplasmic reticulum] + PPi [endoplasmic reticulum]. (reversible) (No6), encoded by ACSL1.
- 0.0095785 prot_Q9UKU0 [extracellular] + pmet_HMR_2948_REV [endoplasmic reticulum] -> AMP [endoplasmic reticulum] + pentadecanoyl-CoA [endoplasmic reticulum] + PPi [endoplasmic reticulum]. (reversible) (No7), encoded by ACSL6.
- 0.0095785 prot_Q9ULC5 [extracellular] + pmet_HMR_2948_REV [endoplasmic reticulum] -> AMP [endoplasmic reticulum] + pentadecanoyl-CoA [endoplasmic reticulum] + PPi [endoplasmic reticulum]. (reversible) (No8), encoded by ACSL5.
- 0.0095785 prot_A0A087WXM9 [extracellular] + pmet_HMR_2948_REV [endoplasmic reticulum] -> AMP [endoplasmic reticulum] + pentadecanoyl-CoA [endoplasmic reticulum] + PPi [endoplasmic reticulum]. (reversible) (No9), encoded by MEIKIN.
- 0.00023148 prot_Q96GR2 [extracellular] + pmet_HMR_2948 [endoplasmic reticulum] -> ATP [endoplasmic reticulum] + CoA [endoplasmic reticulum] + pentadecylic acid [endoplasmic reticulum]. (No2), encoded by ACSBG1.
- 0.00023148 prot_O95573 [extracellular] + pmet_HMR_2948 [endoplasmic reticulum] -> ATP [endoplasmic reticulum] + CoA [endoplasmic reticulum] + pentadecylic acid [endoplasmic reticulum]. (No3), encoded by ACSL3.
- 0.00023148 prot_Q5FVE4 [extracellular] + pmet_HMR_2948 [endoplasmic reticulum] -> ATP [endoplasmic reticulum] + CoA [endoplasmic reticulum] + pentadecylic acid [endoplasmic reticulum]. (No4), encoded by ACSBG2.
- 0.00023148 prot_O14975 [extracellular] + pmet_HMR_2948 [endoplasmic reticulum] -> ATP [endoplasmic reticulum] + CoA [endoplasmic reticulum] + pentadecylic acid [endoplasmic reticulum]. (No5), encoded by SLC27A2.
- 0.00023148 prot_P33121 [extracellular] + pmet_HMR_2948 [endoplasmic reticulum] -> ATP [endoplasmic reticulum] + CoA [endoplasmic reticulum] + pentadecylic acid [endoplasmic reticulum]. (No6), encoded by ACSL1.
- 0.00023148 prot_Q9UKU0 [extracellular] + pmet_HMR_2948 [endoplasmic reticulum] -> ATP [endoplasmic reticulum] + CoA [endoplasmic reticulum] + pentadecylic acid [endoplasmic reticulum]. (No7), encoded by ACSL6.
- 0.00023148 prot_Q9ULC5 [extracellular] + pmet_HMR_2948 [endoplasmic reticulum] -> ATP [endoplasmic reticulum] + CoA [endoplasmic reticulum] + pentadecylic acid [endoplasmic reticulum]. (No8), encoded by ACSL5.
- 0.00023148 prot_A0A087WXM9 [extracellular] + pmet_HMR_2948 [endoplasmic reticulum] -> ATP [endoplasmic reticulum] + CoA [endoplasmic reticulum] + pentadecylic acid [endoplasmic reticulum]. (No9), encoded by MEIKIN.
- AMP + palmitoyl-CoA + PPi -> pmet_HMR_2949 in the endoplasmic reticulum. (arm), encoded by ACSL4 or ACSBG1 or ACSL3 or ACSBG2 or SLC27A2 or ACSL1 or ACSL6 or ACSL5 or MEIKIN.
- 0.00023148 prot_O60488 [extracellular] + pmet_HMR_2949 [endoplasmic reticulum] -> ATP [endoplasmic reticulum] + CoA [endoplasmic reticulum] + palmitate [endoplasmic reticulum]. (No1), encoded by ACSL4.
- ATP + CoA + palmitate -> pmet_HMR_2949_REV in the endoplasmic reticulum. (reversible) (arm), encoded by ACSL4 or ACSBG1 or ACSL3 or ACSBG2 or SLC27A2 or ACSL1 or ACSL6 or ACSL5 or MEIKIN.
- 0.0095785 prot_O60488 [extracellular] + pmet_HMR_2949_REV [endoplasmic reticulum] -> AMP [endoplasmic reticulum] + palmitoyl-CoA [endoplasmic reticulum] + PPi [endoplasmic reticulum]. (reversible) (No1), encoded by ACSL4.
- 0.0095785 prot_Q96GR2 [extracellular] + pmet_HMR_2949_REV [endoplasmic reticulum] -> AMP [endoplasmic reticulum] + palmitoyl-CoA [endoplasmic reticulum] + PPi [endoplasmic reticulum]. (reversible) (No2), encoded by ACSBG1.
- 0.0095785 prot_O95573 [extracellular] + pmet_HMR_2949_REV [endoplasmic reticulum] -> AMP [endoplasmic reticulum] + palmitoyl-CoA [endoplasmic reticulum] + PPi [endoplasmic reticulum]. (reversible) (No3), encoded by ACSL3.
- 0.0095785 prot_Q5FVE4 [extracellular] + pmet_HMR_2949_REV [endoplasmic reticulum] -> AMP [endoplasmic reticulum] + palmitoyl-CoA [endoplasmic reticulum] + PPi [endoplasmic reticulum]. (reversible) (No4), encoded by ACSBG2.
- 0.0095785 prot_O14975 [extracellular] + pmet_HMR_2949_REV [endoplasmic reticulum] -> AMP [endoplasmic reticulum] + palmitoyl-CoA [endoplasmic reticulum] + PPi [endoplasmic reticulum]. (reversible) (No5), encoded by SLC27A2.
- 0.0095785 prot_P33121 [extracellular] + pmet_HMR_2949_REV [endoplasmic reticulum] -> AMP [endoplasmic reticulum] + palmitoyl-CoA [endoplasmic reticulum] + PPi [endoplasmic reticulum]. (reversible) (No6), encoded by ACSL1.
- 0.0095785 prot_Q9UKU0 [extracellular] + pmet_HMR_2949_REV [endoplasmic reticulum] -> AMP [endoplasmic reticulum] + palmitoyl-CoA [endoplasmic reticulum] + PPi [endoplasmic reticulum]. (reversible) (No7), encoded by ACSL6.